# Biosynthesis of cofactors - Acetobacter sp. JWB (part 1 of 2)
KEGG pathway acet01240
Organism: Acetobacter sp. JWB (Prokaryotes > Bacteria > Alphaproteobacteria > Acetobacter)
Derived from the reference map by orthology, which does not show that the pathway is active here.
Class: Pathway map

Cobalamin biosynthesis, cobyrinate a,c-diamide => cobalamin (module M00122, complete in this genome)
1) Cob(II)yrinate a,c diamide => Adenosyl cobyrinate a,c diamide. 2 ATP + 2 Cob(II)yrinate a,c diamide + [Reduced NADPH---hemoprotein reductase] <=> 2 Triphosphate + 2 Adenosyl cobyrinate a,c diamide + [Oxidized NADPH---hemoprotein reductase] (R12184, EC 2.5.1.17). Catalysed by cob(I)alamin adenosyltransferase: DS739_03775; cob(I)alamin adenosyltransferase: cobO (DS739_11035).
2) Adenosyl cobyrinate a,c diamide => Adenosyl cobyrinate hexaamide. Adenosyl cobyrinate a,c diamide + 4 L-Glutamine + 4 ATP + 4 H2O <=> Adenosyl cobyrinate hexaamide + 4 L-Glutamate + 4 Orthophosphate + 4 ADP (R05225, EC 6.3.5.10). Catalysed by adenosylcobyric acid synthase: DS739_11030.
3) Adenosyl cobyrinate hexaamide => Adenosyl cobinamide. ATP + Adenosyl cobyrinate hexaamide + (R)-1-Aminopropan-2-ol <=> ADP + Orthophosphate + Adenosyl cobinamide (R07302, EC 6.3.1.10). Catalysed by cobalamin biosynthesis protein CobC: DS739_11015; adenosylcobinamide-phosphate synthase: cobD (DS739_11020).
4) Adenosyl cobinamide => Adenosyl cobinamide phosphate. Adenosyl cobinamide + ATP <=> Adenosyl cobinamide phosphate + ADP (R05221, EC 2.7.1.156). Catalysed by adenosylcobinamide kinase / adenosylcobinamide-phosphate guanylyltransferase: DS739_11000. Alternatively: Adenosyl cobinamide + GTP <=> Adenosyl cobinamide phosphate + GDP (R06558, EC 2.7.1.156). Catalysed by adenosylcobinamide kinase / adenosylcobinamide-phosphate guanylyltransferase: DS739_11000.
* Alternative to steps 3-4: Adenosyl cobyrinate hexaamide => Adenosyl cobinamide phosphate. Adenosyl cobyrinate hexaamide + D-1-Aminopropan-2-ol O-phosphate + ATP <=> Adenosyl cobinamide phosphate + ADP + Orthophosphate (R06529, EC 6.3.1.10). Catalysed by cobalamin biosynthesis protein CobC: DS739_11015; adenosylcobinamide-phosphate synthase: cobD.
5) Adenosyl cobinamide phosphate => Adenosine-GDP-cobinamide. Adenosyl cobinamide phosphate + GTP <=> Adenosine-GDP-cobinamide + Diphosphate (R05222, EC 2.7.7.62). Catalysed by adenosylcobinamide kinase / adenosylcobinamide-phosphate guanylyltransferase: DS739_11000.
6) New starting compound: Dimethylbenzimidazole => N1-(5-Phospho-alpha-D-ribosyl)-5,6-dimethylbenzimidazole. Nicotinate D-ribonucleotide + Dimethylbenzimidazole <=> Nicotinate + N1-(5-Phospho-alpha-D-ribosyl)-5,6-dimethylbenzimidazole + H+ (R04148, EC 2.4.2.21). Catalysed by nicotinate-nucleotide--dimethylbenzimidazole phosphoribosyltransferase: cobT (DS739_11005).
7) N1-(5-Phospho-alpha-D-ribosyl)-5,6-dimethylbenzimidazole => alpha-Ribazole. N1-(5-Phospho-alpha-D-ribosyl)-5,6-dimethylbenzimidazole + H2O <=> alpha-Ribazole + Orthophosphate (R04594, EC 3.1.3.73). Catalysed by alpha-ribazole phosphatase: DS739_11040, DS739_12555.
8) Adenosine-GDP-cobinamide + alpha-Ribazole => Cobamide coenzyme. Cobamide coenzyme + GMP <=> Adenosine-GDP-cobinamide + alpha-Ribazole (R05223, EC 2.7.8.26). Catalysed by adenosylcobinamide-GDP ribazoletransferase: cobS (DS739_11010).

Pimeloyl-ACP biosynthesis, BioC-BioH pathway, malonyl-ACP => pimeloyl-ACP (module M00572, complete in this genome)
1) Malonyl-[acyl-carrier protein] => Malonyl-[acp] methyl ester. S-Adenosyl-L-methionine + Malonyl-[acyl-carrier protein] <=> S-Adenosyl-L-homocysteine + Malonyl-[acp] methyl ester (R09543, EC 2.1.1.197). Catalysed by malonyl-CoA O-methyltransferase: bioD (DS739_05705).
2) Malonyl-[acp] methyl ester => 3-Ketoglutaryl-[acp] methyl ester. Malonyl-[acp] methyl ester + Malonyl-[acyl-carrier protein] <=> 3-Ketoglutaryl-[acp] methyl ester + CO2 + Acyl-carrier protein (R10115, EC 2.3.1.179). Catalysed by 3-oxoacyl-[acyl-carrier-protein] synthase II: DS739_01830, fabF (DS739_06110).
3) 3-Ketoglutaryl-[acp] methyl ester => 3-Hydroxyglutaryl-[acp] methyl ester. 3-Ketoglutaryl-[acp] methyl ester + NADPH + H+ <=> 3-Hydroxyglutaryl-[acp] methyl ester + NADP+ (R10116, EC 1.1.1.100). Catalysed by 3-oxoacyl-[acyl-carrier protein] reductase: DS739_01745, fabG (DS739_06120).
4) 3-Hydroxyglutaryl-[acp] methyl ester => Enoylglutaryl-[acp] methyl ester. 3-Hydroxyglutaryl-[acp] methyl ester <=> Enoylglutaryl-[acp] methyl ester + H2O (R10117, EC 4.2.1.59). Catalysed by 3-hydroxyacyl-[acyl-carrier-protein] dehydratase: fabZ (DS739_03510).
5) Enoylglutaryl-[acp] methyl ester => Glutaryl-[acp] methyl ester. Enoylglutaryl-[acp] methyl ester + NADPH + H+ <=> Glutaryl-[acp] methyl ester + NADP+ (R10118, EC 1.3.1.10). Catalysed by enoyl-[acyl-carrier protein] reductase I: DS739_06005.
6) Glutaryl-[acp] methyl ester => 3-Ketopimeloyl-[acp] methyl ester. Glutaryl-[acp] methyl ester + Malonyl-[acyl-carrier protein] <=> 3-Ketopimeloyl-[acp] methyl ester + CO2 + Acyl-carrier protein (R10119, EC 2.3.1.179). Catalysed by 3-oxoacyl-[acyl-carrier-protein] synthase II: DS739_01830, fabF.
7) 3-Ketopimeloyl-[acp] methyl ester => 3-Hydroxypimeloyl-[acp] methyl ester. 3-Ketopimeloyl-[acp] methyl ester + NADPH + H+ <=> 3-Hydroxypimeloyl-[acp] methyl ester + NADP+ (R10120, EC 1.1.1.100). Catalysed by 3-oxoacyl-[acyl-carrier protein] reductase: DS739_01745, fabG.
8) 3-Hydroxypimeloyl-[acp] methyl ester => Enoylpimeloyl-[acp] methyl ester. 3-Hydroxypimeloyl-[acp] methyl ester <=> Enoylpimeloyl-[acp] methyl ester + H2O (R10121, EC 4.2.1.59). Catalysed by 3-hydroxyacyl-[acyl-carrier-protein] dehydratase: fabZ.
9) Enoylpimeloyl-[acp] methyl ester => Pimeloyl-[acyl-carrier protein] methyl ester. Enoylpimeloyl-[acp] methyl ester + NADPH + H+ <=> Pimeloyl-[acyl-carrier protein] methyl ester + NADP+ (R10122, EC 1.3.1.10). Catalysed by enoyl-[acyl-carrier protein] reductase I: DS739_06005.
10) Pimeloyl-[acyl-carrier protein] methyl ester => Pimeloyl-[acyl-carrier protein]. Pimeloyl-[acyl-carrier protein] methyl ester + H2O <=> Pimeloyl-[acyl-carrier protein] + Methanol (R09725, EC 3.1.1.85). Catalysed by pimeloyl-[acyl-carrier protein] methyl ester esterase: DS739_05700.

Pyrimidine ribonucleotide biosynthesis, UMP => UDP/UTP,CDP/CTP (module M00052, complete in this genome)
1) UMP <=> UDP. ATP + UMP <=> ADP + UDP (R00158, EC 2.7.4.22). Catalysed by uridylate kinase: DS739_03465.
2) UDP <=> UTP. ATP + UDP <=> ADP + UTP (R00156, EC 2.7.4.6). Catalysed by nucleoside-diphosphate kinase: DS739_09985.
3) UTP => CTP. ATP + UTP + Ammonia <=> ADP + Orthophosphate + CTP (R00571, EC 6.3.4.2). Catalysed by CTP synthase: DS739_06370. Alternatively: ATP + UTP + L-Glutamine + H2O <=> ADP + Orthophosphate + CTP + L-Glutamate (R00573, EC 6.3.4.2). Catalysed by CTP synthase: DS739_06370.
4) CTP <=> CDP. ATP + CDP <=> ADP + CTP (R00570, EC 2.7.4.6). Catalysed by nucleoside-diphosphate kinase: DS739_09985.

Coenzyme A biosynthesis, pantothenate => CoA (module M00120, complete in this genome)
1) Pantothenate => D-4'-Phosphopantothenate. ATP + Pantothenate <=> ADP + D-4'-Phosphopantothenate (R03018, EC 2.7.1.33). Catalysed by type III pantothenate kinase: DS739_08285.
2) D-4'-Phosphopantothenate => (R)-4'-Phosphopantothenoyl-L-cysteine. CTP + D-4'-Phosphopantothenate + L-Cysteine <=> CMP + Diphosphate + (R)-4'-Phosphopantothenoyl-L-cysteine (R04231, EC 6.3.2.5). Catalysed by phosphopantothenoylcysteine decarboxylase / phosphopantothenate---cysteine ligase: coaBC (DS739_06415).
3) (R)-4'-Phosphopantothenoyl-L-cysteine => Pantetheine 4'-phosphate. (R)-4'-Phosphopantothenoyl-L-cysteine <=> Pantetheine 4'-phosphate + CO2 (R03269, EC 4.1.1.36). Catalysed by phosphopantothenoylcysteine decarboxylase / phosphopantothenate---cysteine ligase: coaBC.
4) Pantetheine 4'-phosphate => Dephospho-CoA. ATP + Pantetheine 4'-phosphate <=> Diphosphate + Dephospho-CoA (R03035, EC 2.7.7.3). Catalysed by pantetheine-phosphate adenylyltransferase: DS739_11825.
5) Dephospho-CoA => CoA. ATP + Dephospho-CoA <=> ADP + CoA (R00130, EC 2.7.1.24). Catalysed by dephospho-CoA kinase: DS739_04585.

Biotin biosynthesis, pimeloyl-ACP/CoA => biotin (module M00123, complete in this genome)
1) Pimeloyl-[acyl-carrier protein] => 8-Amino-7-oxononanoate. Pimeloyl-[acyl-carrier protein] + L-Alanine <=> 8-Amino-7-oxononanoate + Acyl-carrier protein + CO2 (R10124, EC 2.3.1.47). Catalysed by 8-amino-7-oxononanoate synthase: DS739_05695, DS739_08195.
2) New starting compound: Pimeloyl-CoA => 8-Amino-7-oxononanoate. Pimeloyl-CoA + L-Alanine <=> 8-Amino-7-oxononanoate + CoA + CO2 (R03210, EC 2.3.1.47). Catalysed by 8-amino-7-oxononanoate synthase: DS739_05695, DS739_08195.
3) 8-Amino-7-oxononanoate => 7,8-Diaminononanoate. S-Adenosyl-L-methionine + 8-Amino-7-oxononanoate <=> S-Adenosyl-4-methylthio-2-oxobutanoate + 7,8-Diaminononanoate (R03231, EC 2.6.1.62). Catalysed by adenosylmethionine---8-amino-7-oxononanoate aminotransferase: DS739_05690.
4) 7,8-Diaminononanoate => Dethiobiotin. ATP + 7,8-Diaminononanoate + CO2 <=> ADP + Orthophosphate + Dethiobiotin (R03182, EC 6.3.3.3). Catalysed by dethiobiotin synthetase: bioD.
5) Dethiobiotin => Biotin. Dethiobiotin + Sulfur donor + 2 S-Adenosyl-L-methionine + 2 e- + 2 H+ <=> Biotin + 2 L-Methionine + 2 5'-Deoxyadenosine (R01078, EC 2.8.1.6). Catalysed by biotin synthase: bioB (DS739_06040).

Molybdenum cofactor biosynthesis, GTP => molybdenum cofactor (module M00880, complete in this genome)
1) GTP => (8S)-3',8-Cyclo-7,8-dihydroguanosine 5'-triphosphate. GTP + S-Adenosyl-L-methionine + Reduced acceptor <=> (8S)-3',8-Cyclo-7,8-dihydroguanosine 5'-triphosphate + 5'-Deoxyadenosine + L-Methionine + Acceptor (R09394, EC 4.1.99.22). Catalysed by GTP 3',8-cyclase: moaA (DS739_05835).
2) (8S)-3',8-Cyclo-7,8-dihydroguanosine 5'-triphosphate => Precursor Z. (8S)-3',8-Cyclo-7,8-dihydroguanosine 5'-triphosphate + H2O <=> Precursor Z + Diphosphate (R11372, EC 4.6.1.17). Catalysed by cyclic pyranopterin monophosphate synthase: moaC (DS739_06330).
3) Precursor Z => Molybdopterin. Precursor Z + 2 Thiocarboxy-[sulfur-carrier protein] <=> Molybdopterin + 2 Sulfur-carrier protein (R09395, EC 2.8.1.12). Catalysed by molybdopterin synthase catalytic subunit: DS739_05685.
4) Molybdopterin => Adenylated molybdopterin. ATP + Molybdopterin <=> Diphosphate + Adenylated molybdopterin (R09726, EC 2.7.7.75). Catalysed by molybdopterin adenylyltransferase: moaB (DS739_09195).
5) Adenylated molybdopterin => Molybdoenzyme molybdenum cofactor. Adenylated molybdopterin + Molybdate <=> Molybdoenzyme molybdenum cofactor + AMP + H2O (R09735, EC 2.10.1.1). Catalysed by molybdopterin molybdotransferase: DS739_05715, DS739_07675.

Adenine ribonucleotide biosynthesis, IMP => ADP,ATP (module M00049, complete in this genome)
1) IMP => N6-(1,2-Dicarboxyethyl)-AMP. GTP + IMP + L-Aspartate <=> GDP + Orthophosphate + N6-(1,2-Dicarboxyethyl)-AMP (R01135, EC 6.3.4.4). Catalysed by adenylosuccinate synthase: DS739_01675.
2) N6-(1,2-Dicarboxyethyl)-AMP => AMP. N6-(1,2-Dicarboxyethyl)-AMP <=> Fumarate + AMP (R01083, EC 4.3.2.2). Catalysed by adenylosuccinate lyase: DS739_06270.
3) AMP => ADP. ATP + AMP <=> 2 ADP (R00127, EC 2.7.4.3). Catalysed by adenylate kinase: DS739_04995.
4) ADP => ATP. ATP + NDP <=> ADP + Nucleoside triphosphate (R00331, EC 2.7.4.6). Catalysed by nucleoside-diphosphate kinase: DS739_09985.

Lipoic acid biosynthesis, plants and bacteria, octanoyl-ACP => dihydrolipoyl-E2/H (module M00881, complete in this genome)
1) Octanoyl-[acp] => [Lipoyl-carrier protein E2]-N6-octanoyl-L-lysine. Octanoyl-[acp] + Lipoyl-carrier protein E2 <=> [Lipoyl-carrier protein E2]-N6-octanoyl-L-lysine + Acyl-carrier protein (R12427, EC 2.3.1.181). Catalysed by lipoyl(octanoyl) transferase: DS739_05815.
2) [Lipoyl-carrier protein E2]-N6-octanoyl-L-lysine => Enzyme N6-(dihydrolipoyl)lysine. [Lipoyl-carrier protein E2]-N6-octanoyl-L-lysine + [Fe-S] cluster scaffold protein carrying a [4Fe-4S]2+ cluster + 2 S-Adenosyl-L-methionine + 2 Reduced [2Fe-2S] ferredoxin + 8 H+ <=> Enzyme N6-(dihydrolipoyl)lysine + [Fe-S] cluster scaffold protein + 2 Hydrogen sulfide + 4 Fe2+ + 2 L-Methionine + 2 5'-Deoxyadenosine + 2 Oxidized [2Fe-2S] ferredoxin (R12423, EC 2.8.1.8). Catalysed by lipoyl synthase: lipA (DS739_06305).
3) From the substrate of step 1: Octanoyl-[acp] => [Glycine cleavage system H]-N6-octanoyl-L-lysine. Octanoyl-[acp] + Glycine cleavage system H <=> [Glycine cleavage system H]-N6-octanoyl-L-lysine + Acyl-carrier protein (R12428, EC 2.3.1.181). Catalysed by lipoyl(octanoyl) transferase: DS739_05815.
4) [Glycine cleavage system H]-N6-octanoyl-L-lysine => Dihydrolipoylprotein. [Glycine cleavage system H]-N6-octanoyl-L-lysine + [Fe-S] cluster scaffold protein carrying a [4Fe-4S]2+ cluster + 2 S-Adenosyl-L-methionine + 2 Reduced [2Fe-2S] ferredoxin + 8 H+ <=> Dihydrolipoylprotein + [Fe-S] cluster scaffold protein + 2 Hydrogen sulfide + 4 Fe2+ + 2 L-Methionine + 2 5'-Deoxyadenosine + 2 Oxidized [2Fe-2S] ferredoxin (R12424, EC 2.8.1.8). Catalysed by lipoyl synthase: lipA.

Glutathione biosynthesis, glutamate => glutathione (module M00118, complete in this genome)
1) L-Glutamate => gamma-L-Glutamyl-L-cysteine. ATP + L-Glutamate + L-Cysteine <=> ADP + Orthophosphate + gamma-L-Glutamyl-L-cysteine (R00894, EC 6.3.2.2). Catalysed by glutamate---cysteine ligase: DS739_08770.
2) gamma-L-Glutamyl-L-cysteine => Glutathione. ATP + gamma-L-Glutamyl-L-cysteine + Glycine <=> ADP + Orthophosphate + Glutathione (R00497, EC 6.3.2.3). Catalysed by glutathione synthase: DS739_08565.

Cobalamin biosynthesis, anaerobic, uroporphyrinogen III => sirohydrochlorin => cobyrinate a,c-diamide (module M00924, partly present)
1) Uroporphyrinogen III => Precorrin 2. 2 S-Adenosyl-L-methionine + Uroporphyrinogen III <=> 2 S-Adenosyl-L-homocysteine + Precorrin 2 (R03194, EC 2.1.1.107). Catalysed by uroporphyrin-III C-methyltransferase / precorrin-2 dehydrogenase / sirohydrochlorin ferrochelatase: cobA (DS739_10705).
2) Precorrin 2 => Sirohydrochlorin. Precorrin 2 + NAD+ <=> Sirohydrochlorin + NADH + H+ (R03947, EC 1.3.1.76). Catalysed by uroporphyrin-III C-methyltransferase / precorrin-2 dehydrogenase / sirohydrochlorin ferrochelatase: cobA.
3) Sirohydrochlorin => Cobalt-sirohydrochlorin. Reaction R05807. No gene is listed for this step.
4) Cobalt-sirohydrochlorin => Cobalt-factor III. Cobalt-sirohydrochlorin + S-Adenosyl-L-methionine <=> Cobalt-factor III + S-Adenosyl-L-homocysteine (R05808, EC 2.1.1.151). Catalysed by precorrin-2/cobalt-factor-2 C20-methyltransferase: DS739_07535.
5) Cobalt-factor III => Cobalt-precorrin 4. S-Adenosyl-L-methionine + Cobalt-factor III + Reduced acceptor <=> S-Adenosyl-L-homocysteine + Cobalt-precorrin 4 + Acceptor (R11580, EC 2.1.1.272). Catalysed by precorrin-3B C17-methyltransferase / cobalt-factor III methyltransferase: cobJ (DS739_07530).
6) Cobalt-precorrin 4 => Cobalt-precorrin 5A. Cobalt-precorrin 4 + S-Adenosyl-L-methionine <=> Cobalt-precorrin 5A + S-Adenosyl-L-homocysteine (R05810, EC 2.1.1.271). Catalysed by precorrin-4/cobalt-precorrin-4 C11-methyltransferase: cobM (DS739_07510).
7) Cobalt-precorrin 5A => Cobalt-precorrin 5B. Cobalt-precorrin 5A + H2O <=> Cobalt-precorrin 5B + Acetaldehyde (R07772, EC 3.7.1.12). Catalysed by cobalt-precorrin 5A hydrolase: DS739_07515.
8) Cobalt-precorrin 5B => Cobalt-precorrin 6. Cobalt-precorrin 5B + S-Adenosyl-L-methionine <=> Cobalt-precorrin 6 + S-Adenosyl-L-homocysteine (R07773, EC 2.1.1.195). Catalysed by cobalt-precorrin-5B (C1)-methyltransferase: DS739_07505.
9) Cobalt-precorrin 6 => Cobalt-dihydro-precorrin 6. Cobalt-precorrin 6 + NADH + H+ <=> Cobalt-dihydro-precorrin 6 + NAD+ (R05812, EC 1.3.1.106). Catalysed by precorrin-6A/cobalt-precorrin-6A reductase: DS739_07525.
10) Cobalt-dihydro-precorrin 6 => Cobalt-precorrin 7. Cobalt-dihydro-precorrin 6 + S-Adenosyl-L-methionine <=> Cobalt-precorrin 7 + S-Adenosyl-L-homocysteine + CO2 (R07774, EC 2.1.1.196). Catalysed by precorrin-6B C5,15-methyltransferase / cobalt-precorrin-6B C5,C15-methyltransferase: DS739_07520.
11) Cobalt-precorrin 7 => Cobalt-precorrin 8. Cobalt-precorrin 7 + S-Adenosyl-L-methionine <=> Cobalt-precorrin 8 + S-Adenosyl-L-homocysteine (R07775, EC 2.1.1.289). Catalysed by precorrin-6B C5,15-methyltransferase / cobalt-precorrin-6B C5,C15-methyltransferase: DS739_07520.
12) Cobalt-precorrin 8 <=> Cobyrinate (R05814, EC 5.4.99.60). Catalysed by precorrin-8X/cobalt-precorrin-8 methylmutase: DS739_07540.
13) Cobyrinate => Cob(II)yrinate a,c diamide. Cobyrinate + 2 L-Glutamine + 2 ATP + 2 H2O <=> Cob(II)yrinate a,c diamide + 2 L-Glutamate + 2 ADP + 2 Orthophosphate (R05815, EC 6.3.5.11). Catalysed by cobyrinic acid a,c-diamide synthase: DS739_11045.

Cobalamin biosynthesis, aerobic, uroporphyrinogen III => precorrin 2 => cobyrinate a,c-diamide (module M00925, partly present)
1) Uroporphyrinogen III => Precorrin 2. Reaction R03194 (cobA), as in step 1 of module M00924.
2) Precorrin 2 => Precorrin 3A. S-Adenosyl-L-methionine + Precorrin 2 <=> S-Adenosyl-L-homocysteine + Precorrin 3A + H+ (R03948, EC 2.1.1.130). Catalysed by precorrin-2/cobalt-factor-2 C20-methyltransferase: DS739_07535.
3) Precorrin 3A => Precorrin 3B. Precorrin 3A + Oxygen + NADH + H+ <=> Precorrin 3B + NAD+ + H2O (R05217, EC 1.14.13.83). Catalysed by precorrin-3B synthase: DS739_07545.
4) Precorrin 3B => Precorrin 4. S-Adenosyl-L-methionine + Precorrin 3B <=> S-Adenosyl-L-homocysteine + Precorrin 4 (R05180, EC 2.1.1.131). Catalysed by precorrin-3B C17-methyltransferase / cobalt-factor III methyltransferase: cobJ.
5) Precorrin 4 => Precorrin 5. S-Adenosyl-L-methionine + Precorrin 4 <=> S-Adenosyl-L-homocysteine + Precorrin 5 (R05181, EC 2.1.1.133). Catalysed by precorrin-4/cobalt-precorrin-4 C11-methyltransferase: cobM.
6) Precorrin 5 => Precorrin 6X. Reaction R05219. No gene is listed for this step.
7) Precorrin 6X => Precorrin 6Y. Precorrin 6Y + NADP+ <=> Precorrin 6X + NADPH + H+ (R05150, EC 1.3.1.54). Catalysed by precorrin-6A/cobalt-precorrin-6A reductase: DS739_07525.
8) Precorrin 6Y => Precorrin 8X. 2 S-Adenosyl-L-methionine + Precorrin 6Y <=> 2 S-Adenosyl-L-homocysteine + Precorrin 8X + CO2 (R05149, EC 2.1.1.132). Catalysed by precorrin-6B C5,15-methyltransferase / cobalt-precorrin-6B C5,C15-methyltransferase: DS739_07520.
9) Precorrin 8X <=> Hydrogenobyrinate (R05177, EC 5.4.99.61). Catalysed by precorrin-8X/cobalt-precorrin-8 methylmutase: DS739_07540.
10) Hydrogenobyrinate => Hydrogenobyrinate a,c diamide. Hydrogenobyrinate + 2 L-Glutamine + 2 ATP + 2 H2O <=> Hydrogenobyrinate a,c diamide + 2 Orthophosphate + 2 L-Glutamate + 2 ADP (R05224, EC 6.3.5.9). Catalysed by cobyrinic acid a,c-diamide synthase: DS739_11045.
11) Hydrogenobyrinate a,c diamide => Cob(II)yrinate a,c diamide. Hydrogenobyrinate a,c diamide + Cobalt ion + ATP + H2O <=> Cob(II)yrinate a,c diamide + Orthophosphate + ADP + H+ (R05227, EC 6.6.1.2). Catalysed by cobaltochelatase CobN: DS739_11050; cobaltochelatase CobS: cobS (DS739_05795); cobaltochelatase CobT: cobT (DS739_05790).

Heme biosynthesis, plants and bacteria, glutamate => heme (module M00121, partly present)
1) L-Glutamate => L-Glutamyl-tRNA(Glu). tRNA(Glu) + L-Glutamate + ATP <=> L-Glutamyl-tRNA(Glu) + Diphosphate + AMP (R05578, EC 6.1.1.17). Catalysed by glutamyl-tRNA synthetase: DS739_04000, DS739_09760.
2) L-Glutamyl-tRNA(Glu) => (S)-4-Amino-5-oxopentanoate. Reaction R04109. No gene is listed for this step.
3) (S)-4-Amino-5-oxopentanoate => 5-Aminolevulinate. Reaction R02272. No gene is listed for this step.
4) 5-Aminolevulinate => Porphobilinogen. 2 5-Aminolevulinate <=> Porphobilinogen + 2 H2O (R00036, EC 4.2.1.24). Catalysed by porphobilinogen synthase: DS739_09860.
5) Porphobilinogen => Hydroxymethylbilane. 4 Porphobilinogen + H2O <=> Hydroxymethylbilane + 4 Ammonia (R00084, EC 2.5.1.61). Catalysed by hydroxymethylbilane synthase: DS739_04175.
6) Hydroxymethylbilane => Uroporphyrinogen III. Hydroxymethylbilane <=> Uroporphyrinogen III + H2O (R03165, EC 4.2.1.75). Catalysed by uroporphyrinogen-III synthase: DS739_04180.
7) Uroporphyrinogen III => Coproporphyrinogen III. Uroporphyrinogen III <=> Coproporphyrinogen III + 4 CO2 (R03197, EC 4.1.1.37). Catalysed by uroporphyrinogen decarboxylase: DS739_00080.
8) Coproporphyrinogen III => Protoporphyrinogen IX. Coproporphyrinogen III + Oxygen <=> Protoporphyrinogen IX + 2 CO2 + 2 H2O (R03220, EC 1.3.3.3). Catalysed by coproporphyrinogen III oxidase: DS739_04220. Alternatively: Coproporphyrinogen III + 2 S-Adenosyl-L-methionine <=> Protoporphyrinogen IX + 2 CO2 + 2 L-Methionine + 2 5'-Deoxyadenosine (R06895, EC 1.3.98.3). Catalysed by oxygen-independent coproporphyrinogen III oxidase: hemN (DS739_12475).
9) Protoporphyrinogen IX => Protoporphyrin. Protoporphyrinogen IX + 3 Acceptor <=> Protoporphyrin + 3 Reduced acceptor (R12605, EC 1.3.99.-). Catalysed by protoporphyrinogen IX oxidase: hemJ (DS739_00070).
10) Protoporphyrin => Heme. Protoporphyrin + Fe2+ <=> Heme + 2 H+ (R00310, EC 4.98.1.1). Catalysed by protoporphyrin/coproporphyrin ferrochelatase: DS739_12370.
